MGYG000311580.gff (ParkinsonLab/ChickenGIT_modeling): urea cycle
Organism: an organism or community that the file does not name
4 reactions and 4 genes.

1. Carbon-dioxide:ammonia ligase (ADP-forming,carbamate-phosphorylating) (rxn00113_c0), EC 6.3.4.16, 2.7.2.5
   CO2 + H2O + 2 ATP + NH3 -> 3 H+ + 2 ADP + Phosphate + Carbamoylphosphate  (cytosol)
   Genes: MGYG000311580_5_33133_29984

2. Carbamoyl-phosphate:L-ornithine carbamoyltransferase (rxn01019_c0), EC 2.1.3.3
   Carbamoylphosphate + Ornithine -> H+ + Phosphate + Citrulline  (cytosol)
   Genes: MGYG000311580_5_35292_34390

3. L-Citrulline:L-aspartate ligase (AMP-forming) (rxn01434_c0), EC 6.3.4.5
   ATP + L-Aspartate + Citrulline -> 2 H+ + AMP + PPi + L-Argininosuccinate  (cytosol)
   Genes: MGYG000311580_5_41395_40202

4. 2-(Nomega-L-arginino)succinate arginine-lyase (fumarate-forming) (rxn00802_c0), EC 4.3.2.1
   L-Argininosuccinate <-> Fumarate + L-Arginine  (cytosol)
   Genes: MGYG000311580_2_129247_130617

Genes: MGYG000311580_5_33133_29984, MGYG000311580_2_129247_130617, MGYG000311580_5_35292_34390, MGYG000311580_5_41395_40202